One subsystem of Klebsiella_variicola_Metacyc (JunGeng/Microbiota-D3), a genome-scale metabolic model of Klebsiella variicola: 7 reactions and 5 genes.

1. undecaprenyl-phosphate N-acetylglucosaminyl 1-phosphate transferase;UDP-N-acetylglucosaminemdashundecaprenyl-phosphate N-acetylglucosaminephosphotransferase, EC 2.7.8.33
   di-trans,octa-cis-undecaprenyl phosphate + UDP-N-acetyl-alpha-D-glucosamine => N-acetyl-alpha-D-glucosaminyldiphospho-ditrans,octacis-undecaprenol + UMP  (system)
   Genes: WP_004886849.1

2. N-acetyl-alpha-D-glucosaminyl-diphospho-ditrans,octacis-undecaprenol 3-alpha-mannosyltransferase, EC 2.4.1.348
   N-acetyl-alpha-D-glucosaminyldiphospho-ditrans,octacis-undecaprenol + GDP-alpha-D-mannose => alpha-D-mannosyl-(1rarr3)-N-acetyl-alpha-D-glucosaminyl-diphospho-ditrans,octacis-undecaprenol + GDP + H+  (system)
   Genes: WP_004184789.1

3. mannosyl-N-acetyl-alpha-D-glucosaminyl-diphospho-ditrans,octacis-undecaprenol 3-alpha-mannosyltransferase, EC 2.4.1.349
   alpha-D-mannosyl-(1rarr3)-N-acetyl-alpha-D-glucosaminyl-diphospho-ditrans,octacis-undecaprenol + GDP-alpha-D-mannose => alpha-D-mannosyl-(1rarr3)-alpha-D-mannosyl-(1rarr3)-N-acetyl-alpha-D-glucosaminyl-diphospho-ditrans,octacis-undecaprenol + GDP + H+  (system)
   Genes: WP_008804110.1

4. mannosyl-N-acetyl-alpha-D-glucosaminyl-diphospho-ditrans,octacis-undecaprenol 3-alpha-mannosyltransferase, EC 2.4.1.349
   alpha-D-mannosyl-(1rarr3)-alpha-D-mannosyl-(1rarr3)-N-acetyl-alpha-D-glucosaminyl-diphospho-ditrans,octacis-undecaprenol + GDP-alpha-D-mannose => alpha-D-mannosyl-(1rarr3)-alpha-D-mannosyl-(1rarr3)-alpha-D-mannosyl-(1rarr3)-N-acetyl-alpha-D-glucosaminyl-diphospho-ditrans,octacis-undecaprenol + GDP + H+  (system)
   Genes: WP_008804110.1

5. polymannosyl GlcNAc-diphospho-ditrans,octacis-undecaprenol 2,3-alpha-mannosylpolymerase
   alpha-D-mannosyl-(1rarr3)-alpha-D-mannosyl-(1rarr3)-alpha-D-mannosyl-(1rarr3)-N-acetyl-alpha-D-glucosaminyl-diphospho-ditrans,octacis-undecaprenol + 4 GDP-alpha-D-mannose => alpha-D-Man-(1rarr3)-alpha-D-Man-(1rarr3)-alpha-D-Man-(1rarr2)-alpha-D-Man-(1rarr2)-alpha-D-Man-(1rarr3)-alpha-D-Man-(1rarr3)-alpha-Man-(1rarr3)-alpha-D-GlcNAc-diphospho-ditrans,octacis-undecaprenol + 4 GDP + 4 H+  (system)
   Genes: WP_040968717.1

6. polymannosyl GlcNAc-diphospho-ditrans,octacis-undecaprenol kinase, EC 2.7.1.181
   ATP + alpha-D-Man-(1rarr2)-alpha-D-Man-(1rarr2)-[alpha-D-Man-(1rarr3)-alpha-D-Man-(1rarr3)-alpha-D-Man-(1rarr2)-alpha-D-Man-(1rarr2)]n-alpha-D-Man-(1rarr3)-alpha-D-Man-(1rarr3)-alpha-D-Man-(1rarr3)-alpha-D-GlcNAc-diphospho-ditrans,octacis-undecaprenol => ADP + 3-O-phospho-alpha-D-Man-(1rarr2)-alpha-D-Man-(1rarr2)-alpha-D-Man-(1rarr3)-alpha-D-Man-(1rarr3)-[alpha-D-Man-(1rarr2)-alpha-D-Man-(1rarr2)-alpha-D-Man-(1rarr3)-alpha-D-Man-(1rarr3)]n-alpha-D-Man-(1rarr3)-alpha-D-Man-(1rarr3)-alpha-D-GlcNAc-diphospho-ditrans,octacis-undecaprenol + H+  (system)
   Genes: WP_040968718.1

7. 3-O-phospho-polymannosyl GlcNAc-diphospho-ditrans,octacis-undecaprenol 3-phospho-methyltransferase, EC 2.1.1.294
   3-O-phospho-alpha-D-Man-(1rarr2)-alpha-D-Man-(1rarr2)-alpha-D-Man-(1rarr3)-alpha-D-Man-(1rarr3)-[alpha-D-Man-(1rarr2)-alpha-D-Man-(1rarr2)-alpha-D-Man-(1rarr3)-alpha-D-Man-(1rarr3)]n-alpha-D-Man-(1rarr3)-alpha-D-Man-(1rarr3)-alpha-D-GlcNAc-diphospho-ditrans,octacis-undecaprenol + S-Adenosyl-L-methionine => S-adenosyl-L-homocysteine + 3-O-methylphospho-alpha-D-Man-(1rarr2)-alpha-D-Man-(1rarr2)-alpha-D-Man-(1rarr3)-alpha-D-Man-(1rarr3)-[alpha-D-Man-(1rarr2)-alpha-D-Man-(1rarr2)-alpha-D-Man-(1rarr3)-alpha-D-Man-(1rarr3)]n-alpha-D-Man-(1rarr3)-alpha-D-Man-(1rarr3)-alpha-D-GlcNAc-diphospho-ditrans,octacis-undecaprenol  (system)
   Genes: WP_040968718.1

Subsystem: Escherichia coli serotype O9a O-antigen biosynthesis